# Biosynthesis of amino acids - Comamonas flocculans
KEGG pathway cof01230
Organism: Comamonas flocculans (Prokaryotes > Bacteria > Betaproteobacteria > Comamonas)
Genes are placed on KEGG's reference pathway by orthology. The organism may not use every step.
Class: Pathway map

[Valine/isoleucine biosynthesis, pyruvate => valine / 2-oxobutanoate => isoleucine (module M00019, complete in this genome)]
(1) Pyruvate => (S)-2-Acetolactate. (S)-2-Acetolactate + CO2 <=> 2 Pyruvate (R00226, EC 2.2.1.6). Catalysed by acetolactate synthase I/II/III large subunit: FOZ74_02115, FOZ74_02850, FOZ74_05945, FOZ74_10295, FOZ74_10720; acetolactate synthase I/III small subunit: ilvN (FOZ74_02110).
(2) (S)-2-Acetolactate <=> 3-Hydroxy-3-methyl-2-oxobutanoic acid (R05071, EC 1.1.1.86). Catalysed by ketol-acid reductoisomerase: ilvC (FOZ74_02105).
(3) 3-Hydroxy-3-methyl-2-oxobutanoic acid => (R)-2,3-Dihydroxy-3-methylbutanoate. (R)-2,3-Dihydroxy-3-methylbutanoate + NADP+ <=> 3-Hydroxy-3-methyl-2-oxobutanoic acid + NADPH + H+ (R04440, EC 1.1.1.86). Catalysed by ketol-acid reductoisomerase: ilvC.
* Alternative to steps 2-3: (S)-2-Acetolactate => (R)-2,3-Dihydroxy-3-methylbutanoate. (R)-2,3-Dihydroxy-3-methylbutanoate + NADP+ <=> (S)-2-Acetolactate + NADPH + H+ (R04439, EC 1.1.1.86). Catalysed by ketol-acid reductoisomerase: ilvC.
(4) (R)-2,3-Dihydroxy-3-methylbutanoate => 3-Methyl-2-oxobutanoic acid. (R)-2,3-Dihydroxy-3-methylbutanoate <=> 3-Methyl-2-oxobutanoic acid + H2O (R04441, EC 4.2.1.9). Catalysed by dihydroxy-acid dehydratase: ilvD (FOZ74_03265).
(5) 3-Methyl-2-oxobutanoic acid <=> L-Valine. L-Valine + 2-Oxoglutarate <=> 3-Methyl-2-oxobutanoic acid + L-Glutamate (R01214, EC 2.6.1.42). Catalysed by branched-chain amino acid aminotransferase: FOZ74_07970.
(6) New starting compound: 2-Oxobutanoate => (S)-2-Aceto-2-hydroxybutanoate. Pyruvate + 2-Oxobutanoate <=> (S)-2-Aceto-2-hydroxybutanoate + CO2 (R08648, EC 2.2.1.6). Catalysed by acetolactate synthase I/II/III large subunit: FOZ74_02115, FOZ74_02850, FOZ74_05945, FOZ74_10295, FOZ74_10720; acetolactate synthase I/III small subunit: ilvN.
(7) (S)-2-Aceto-2-hydroxybutanoate <=> (R)-3-Hydroxy-3-methyl-2-oxopentanoate (R05069, EC 1.1.1.86). Catalysed by ketol-acid reductoisomerase: ilvC.
(8) (R)-3-Hydroxy-3-methyl-2-oxopentanoate => (R)-2,3-Dihydroxy-3-methylpentanoate. (R)-2,3-Dihydroxy-3-methylpentanoate + NADP+ <=> (R)-3-Hydroxy-3-methyl-2-oxopentanoate + NADPH + H+ (R05068, EC 1.1.1.86). Catalysed by ketol-acid reductoisomerase: ilvC.
(9) (R)-2,3-Dihydroxy-3-methylpentanoate => (S)-3-Methyl-2-oxopentanoic acid. (R)-2,3-Dihydroxy-3-methylpentanoate <=> (S)-3-Methyl-2-oxopentanoic acid + H2O (R05070, EC 4.2.1.9). Catalysed by dihydroxy-acid dehydratase: ilvD.
(10) (S)-3-Methyl-2-oxopentanoic acid <=> L-Isoleucine. L-Isoleucine + 2-Oxoglutarate <=> (S)-3-Methyl-2-oxopentanoic acid + L-Glutamate (R02199, EC 2.6.1.42). Catalysed by branched-chain amino acid aminotransferase: FOZ74_07970.

[Lysine biosynthesis, DAP aminotransferase pathway, aspartate => lysine (module M00527, complete in this genome)]
(1) L-Aspartate => 4-Phospho-L-aspartate. ATP + L-Aspartate <=> ADP + 4-Phospho-L-aspartate (R00480, EC 2.7.2.4). Catalysed by aspartate kinase: FOZ74_11085.
(2) 4-Phospho-L-aspartate => L-Aspartate 4-semialdehyde. L-Aspartate 4-semialdehyde + Orthophosphate + NADP+ <=> 4-Phospho-L-aspartate + NADPH + H+ (R02291, EC 1.2.1.11). Catalysed by aspartate-semialdehyde dehydrogenase: asd (FOZ74_03395).
(3) L-Aspartate 4-semialdehyde => (2S,4S)-4-Hydroxy-2,3,4,5-tetrahydrodipicolinate. L-Aspartate 4-semialdehyde + Pyruvate <=> (2S,4S)-4-Hydroxy-2,3,4,5-tetrahydrodipicolinate + H2O (R10147, EC 4.3.3.7). Catalysed by 4-hydroxy-tetrahydrodipicolinate synthase: FOZ74_01340.
(4) (2S,4S)-4-Hydroxy-2,3,4,5-tetrahydrodipicolinate => 2,3,4,5-Tetrahydrodipicolinate. 2,3,4,5-Tetrahydrodipicolinate + NAD+ + H2O <=> (2S,4S)-4-Hydroxy-2,3,4,5-tetrahydrodipicolinate + NADH + H+ (R04198, EC 1.17.1.8). Catalysed by 4-hydroxy-tetrahydrodipicolinate reductase: dapB (FOZ74_06535). Alternatively: 2,3,4,5-Tetrahydrodipicolinate + NADP+ + H2O <=> (2S,4S)-4-Hydroxy-2,3,4,5-tetrahydrodipicolinate + NADPH + H+ (R04199, EC 1.17.1.8). Catalysed by 4-hydroxy-tetrahydrodipicolinate reductase: dapB.
(5) 2,3,4,5-Tetrahydrodipicolinate => LL-2,6-Diaminoheptanedioate. LL-2,6-Diaminoheptanedioate + 2-Oxoglutarate <=> 2,3,4,5-Tetrahydrodipicolinate + L-Glutamate + H2O (R07613, EC 2.6.1.83). Catalysed by LL-diaminopimelate aminotransferase: FOZ74_04980.
(6) LL-2,6-Diaminoheptanedioate <=> meso-2,6-Diaminoheptanedioate (R02735, EC 5.1.1.7). Catalysed by diaminopimelate epimerase: dapF (FOZ74_04995).
(7) meso-2,6-Diaminoheptanedioate => L-Lysine. meso-2,6-Diaminoheptanedioate <=> L-Lysine + CO2 (R00451, EC 4.1.1.20). Catalysed by diaminopimelate decarboxylase: FOZ74_04985, lysA (FOZ74_11905).

[Shikimate pathway, phosphoenolpyruvate + erythrose-4P => chorismate (module M00022, complete in this genome)]
(1) Phosphoenolpyruvate + D-Erythrose 4-phosphate => 2-Dehydro-3-deoxy-D-arabino-heptonate 7-phosphate. Phosphoenolpyruvate + D-Erythrose 4-phosphate + H2O <=> 2-Dehydro-3-deoxy-D-arabino-heptonate 7-phosphate + Orthophosphate (R01826, EC 2.5.1.54). Catalysed by 3-deoxy-7-phosphoheptulonate synthase: FOZ74_03685.
(2) 2-Dehydro-3-deoxy-D-arabino-heptonate 7-phosphate => 3-Dehydroquinate. 2-Dehydro-3-deoxy-D-arabino-heptonate 7-phosphate <=> 3-Dehydroquinate + Orthophosphate (R03083, EC 4.2.3.4). Catalysed by 3-dehydroquinate synthase: aroB (FOZ74_11950).
(3) 3-Dehydroquinate => 3-Dehydroshikimate. 3-Dehydroquinate <=> 3-Dehydroshikimate + H2O (R03084, EC 4.2.1.10). Catalysed by 3-dehydroquinate dehydratase II: aroQ (FOZ74_10990).
(4) 3-Dehydroshikimate => Shikimate. Shikimate + NADP+ <=> 3-Dehydroshikimate + NADPH + H+ (R02413, EC 1.1.1.25). Catalysed by shikimate dehydrogenase: aroE (FOZ74_03725).
(5) Shikimate => Shikimate 3-phosphate. ATP + Shikimate <=> ADP + Shikimate 3-phosphate (R02412, EC 2.7.1.71). Catalysed by shikimate kinase: FOZ74_07440.
(6) Shikimate 3-phosphate => 5-O-(1-Carboxyvinyl)-3-phosphoshikimate. Phosphoenolpyruvate + Shikimate 3-phosphate <=> Orthophosphate + 5-O-(1-Carboxyvinyl)-3-phosphoshikimate (R03460, EC 2.5.1.19). Catalysed by 3-phosphoshikimate 1-carboxyvinyltransferase: FOZ74_00205.
(7) 5-O-(1-Carboxyvinyl)-3-phosphoshikimate => Chorismate. 5-O-(1-Carboxyvinyl)-3-phosphoshikimate <=> Chorismate + Orthophosphate (R01714, EC 4.2.3.5). Catalysed by chorismate synthase: aroC (FOZ74_15335).

[Histidine biosynthesis, PRPP => histidine (module M00026, complete in this genome)]
(1) 5-Phospho-alpha-D-ribose 1-diphosphate => 1-(5-Phospho-D-ribosyl)-ATP. 1-(5-Phospho-D-ribosyl)-ATP + Diphosphate <=> ATP + 5-Phospho-alpha-D-ribose 1-diphosphate (R01071, EC 2.4.2.17). Catalysed by ATP phosphoribosyltransferase: FOZ74_01540; ATP phosphoribosyltransferase regulatory subunit: FOZ74_13710.
(2) 1-(5-Phospho-D-ribosyl)-ATP => Phosphoribosyl-AMP. 1-(5-Phospho-D-ribosyl)-ATP + H2O <=> Phosphoribosyl-AMP + Diphosphate (R04035, EC 3.6.1.31). Catalysed by phosphoribosyl-ATP pyrophosphohydrolase: FOZ74_13870.
(3) Phosphoribosyl-AMP => 5-(5-Phospho-D-ribosylaminoformimino)-1-(5-phosphoribosyl)-imidazole-4-carboxamide. Phosphoribosyl-AMP + H2O <=> 5-(5-Phospho-D-ribosylaminoformimino)-1-(5-phosphoribosyl)-imidazole-4-carboxamide (R04037, EC 3.5.4.19). Catalysed by phosphoribosyl-AMP cyclohydrolase: hisI (FOZ74_13865).
(4) 5-(5-Phospho-D-ribosylaminoformimino)-1-(5-phosphoribosyl)-imidazole-4-carboxamide <=> N-(5'-Phospho-D-1'-ribulosylformimino)-5-amino-1-(5''-phospho-D-ribosyl)-4-imidazolecarboxamide (R04640, EC 5.3.1.16). Catalysed by phosphoribosylformimino-5-aminoimidazole carboxamide ribotide isomerase: hisA (FOZ74_13850).
(5) N-(5'-Phospho-D-1'-ribulosylformimino)-5-amino-1-(5''-phospho-D-ribosyl)-4-imidazolecarboxamide => D-erythro-1-(Imidazol-4-yl)glycerol 3-phosphate. N-(5'-Phospho-D-1'-ribulosylformimino)-5-amino-1-(5''-phospho-D-ribosyl)-4-imidazolecarboxamide + L-Glutamine <=> D-erythro-1-(Imidazol-4-yl)glycerol 3-phosphate + 1-(5'-Phosphoribosyl)-5-amino-4-imidazolecarboxamide + L-Glutamate (R04558, EC 4.3.2.10). Catalysed by imidazole glycerol-phosphate synthase subunit HisF: FOZ74_09615, hisF (FOZ74_13860); imidazole glycerol-phosphate synthase subunit HisH: hisH (FOZ74_09610), hisH (FOZ74_13845).
(6) D-erythro-1-(Imidazol-4-yl)glycerol 3-phosphate => 3-(Imidazol-4-yl)-2-oxopropyl phosphate. D-erythro-1-(Imidazol-4-yl)glycerol 3-phosphate <=> 3-(Imidazol-4-yl)-2-oxopropyl phosphate + H2O (R03457, EC 4.2.1.19). Catalysed by imidazoleglycerol-phosphate dehydratase: hisB (FOZ74_13840).
(7) 3-(Imidazol-4-yl)-2-oxopropyl phosphate => L-Histidinol phosphate. L-Histidinol phosphate + 2-Oxoglutarate <=> 3-(Imidazol-4-yl)-2-oxopropyl phosphate + L-Glutamate (R03243, EC 2.6.1.9). Catalysed by histidinol-phosphate aminotransferase: FOZ74_11550, FOZ74_13835.
(8) L-Histidinol phosphate => L-Histidinol. Reaction R03013. No gene is listed for this step.
(9) L-Histidinol => L-Histidinal. L-Histidinol + NAD+ <=> L-Histidinal + NADH + H+ (R03012, EC 1.1.1.23). Catalysed by histidinol dehydrogenase: hisD (FOZ74_01530).
(10) L-Histidinal => L-Histidine. L-Histidinal + H2O + NAD+ <=> L-Histidine + NADH + H+ (R01163, EC 1.1.1.23). Catalysed by histidinol dehydrogenase: hisD.

[Tryptophan biosynthesis, chorismate => tryptophan (module M00023, complete in this genome)]
(1) Chorismate => Anthranilate. Chorismate + Ammonia <=> Anthranilate + Pyruvate + H2O (R00985, EC 4.1.3.27). Catalysed by anthranilate synthase component I: FOZ74_08780; anthranilate synthase component II: FOZ74_08785. Alternatively: Chorismate + L-Glutamine <=> Anthranilate + Pyruvate + L-Glutamate (R00986, EC 4.1.3.27). Catalysed by anthranilate synthase component I: FOZ74_08780; anthranilate synthase component II: FOZ74_08785.
(2) Anthranilate => N-(5-Phospho-D-ribosyl)anthranilate. N-(5-Phospho-D-ribosyl)anthranilate + Diphosphate <=> Anthranilate + 5-Phospho-alpha-D-ribose 1-diphosphate (R01073, EC 2.4.2.18). Catalysed by anthranilate phosphoribosyltransferase: trpD (FOZ74_08790).
(3) N-(5-Phospho-D-ribosyl)anthranilate <=> 1-(2-Carboxyphenylamino)-1-deoxy-D-ribulose 5-phosphate (R03509, EC 5.3.1.24). Catalysed by phosphoribosylanthranilate isomerase: FOZ74_03410.
(4) 1-(2-Carboxyphenylamino)-1-deoxy-D-ribulose 5-phosphate => Indoleglycerol phosphate. 1-(2-Carboxyphenylamino)-1-deoxy-D-ribulose 5-phosphate <=> Indoleglycerol phosphate + CO2 + H2O (R03508, EC 4.1.1.48). Catalysed by indole-3-glycerol phosphate synthase: trpC (FOZ74_08795).
(5) Indoleglycerol phosphate => L-Tryptophan. L-Serine + Indoleglycerol phosphate <=> L-Tryptophan + D-Glyceraldehyde 3-phosphate + H2O (R02722, EC 4.2.1.20). Catalysed by tryptophan synthase alpha chain: FOZ74_03420; tryptophan synthase beta chain: trpB (FOZ74_03415), trpB (FOZ74_14950).

[Glycolysis, core module involving three-carbon compounds (module M00002, complete in this genome)]
(1) Glycerone phosphate <=> D-Glyceraldehyde 3-phosphate. D-Glyceraldehyde 3-phosphate <=> Glycerone phosphate (R01015, EC 5.3.1.1). Catalysed by triosephosphate isomerase (TIM): FOZ74_02290.
(2) D-Glyceraldehyde 3-phosphate <=> 3-Phospho-D-glyceroyl phosphate. D-Glyceraldehyde 3-phosphate + Orthophosphate + NAD+ <=> 3-Phospho-D-glyceroyl phosphate + NADH + H+ (R01061, EC 1.2.1.12). Catalysed by glyceraldehyde 3-phosphate dehydrogenase (phosphorylating): gap (FOZ74_06600).
(3) 3-Phospho-D-glyceroyl phosphate <=> 3-Phospho-D-glycerate. ATP + 3-Phospho-D-glycerate <=> ADP + 3-Phospho-D-glyceroyl phosphate (R01512, EC 2.7.2.3). Catalysed by phosphoglycerate kinase: FOZ74_07045.
(4) 3-Phospho-D-glycerate <=> 2-Phospho-D-glycerate. 2-Phospho-D-glycerate <=> 3-Phospho-D-glycerate (R01518, EC 5.4.2.11). Catalysed by 2,3-bisphosphoglycerate-dependent phosphoglycerate mutase: gpmA (FOZ74_11740); 2,3-bisphosphoglycerate-dependent phosphoglycerate mutase: FOZ74_05635.
(5) 2-Phospho-D-glycerate <=> Phosphoenolpyruvate. 2-Phospho-D-glycerate <=> Phosphoenolpyruvate + H2O (R00658, EC 4.2.1.11). Catalysed by enolase 1/2/3: FOZ74_12420.
(6) Phosphoenolpyruvate => Pyruvate. ATP + Pyruvate <=> ADP + Phosphoenolpyruvate (R00200, EC 2.7.1.40). Catalysed by pyruvate kinase: pyk (FOZ74_05565).

[Threonine biosynthesis, aspartate => homoserine => threonine (module M00018, complete in this genome)]
(1) L-Aspartate => 4-Phospho-L-aspartate. Reaction R00480 (FOZ74_11085), as in step 1 of module M00527.
(2) 4-Phospho-L-aspartate => L-Aspartate 4-semialdehyde. Reaction R02291 (asd), as in step 2 of module M00527.
(3) L-Aspartate 4-semialdehyde => L-Homoserine. L-Homoserine + NAD+ <=> L-Aspartate 4-semialdehyde + NADH + H+ (R01773, EC 1.1.1.3). Catalysed by homoserine dehydrogenase: FOZ74_12060. Alternatively: L-Homoserine + NADP+ <=> L-Aspartate 4-semialdehyde + NADPH + H+ (R01775, EC 1.1.1.3). Catalysed by homoserine dehydrogenase: FOZ74_12060.
(4) L-Homoserine => O-Phospho-L-homoserine. ATP + L-Homoserine <=> ADP + O-Phospho-L-homoserine (R01771, EC 2.7.1.39). Catalysed by homoserine kinase type II: FOZ74_03870.
(5) O-Phospho-L-homoserine => L-Threonine. O-Phospho-L-homoserine + H2O <=> L-Threonine + Orthophosphate (R01466, EC 4.2.3.1). Catalysed by threonine synthase: FOZ74_12075.

[Ornithine biosynthesis, glutamate => ornithine (module M00028, complete in this genome)]
(1) L-Glutamate => N-Acetyl-L-glutamate. Acetyl-CoA + L-Glutamate <=> CoA + N-Acetyl-L-glutamate (R00259, EC 2.3.1.1). Catalysed by glutamate N-acetyltransferase / amino-acid N-acetyltransferase: argJ (FOZ74_13975); amino-acid N-acetyltransferase: FOZ74_15770.
(2) N-Acetyl-L-glutamate => N-Acetyl-L-glutamate 5-phosphate. ATP + N-Acetyl-L-glutamate <=> ADP + N-Acetyl-L-glutamate 5-phosphate (R02649, EC 2.7.2.8). Catalysed by acetylglutamate kinase: argB (FOZ74_09675).
(3) N-Acetyl-L-glutamate 5-phosphate => N-Acetyl-L-glutamate 5-semialdehyde. N-Acetyl-L-glutamate 5-semialdehyde + Orthophosphate + NADP+ <=> N-Acetyl-L-glutamate 5-phosphate + NADPH + H+ (R03443, EC 1.2.1.38). Catalysed by N-acetyl-gamma-glutamyl-phosphate reductase: argC (FOZ74_08080).
(4) N-Acetyl-L-glutamate 5-semialdehyde => N-Acetylornithine. N-Acetylornithine + 2-Oxoglutarate <=> N-Acetyl-L-glutamate 5-semialdehyde + L-Glutamate (R02283, EC 2.6.1.11). Catalysed by acetylornithine/N-succinyldiaminopimelate aminotransferase: FOZ74_15925.
(5) N-Acetylornithine => L-Ornithine. N-Acetylornithine + L-Glutamate <=> L-Ornithine + N-Acetyl-L-glutamate (R02282, EC 2.3.1.35). Catalysed by glutamate N-acetyltransferase / amino-acid N-acetyltransferase: argJ.

[Pentose phosphate pathway, non-oxidative phase, fructose-6P => ribose-5P (module M00007, complete in this genome)]
(1) D-Fructose 6-phosphate + D-Glyceraldehyde 3-phosphate <=> D-Erythrose 4-phosphate + D-Xylulose 5-phosphate (R01067, EC 2.2.1.1). Catalysed by transketolase: tkt (FOZ74_06605).
(2) D-Erythrose 4-phosphate + D-Fructose 6-phosphate <=> Sedoheptulose 7-phosphate + D-Glyceraldehyde 3-phosphate. Sedoheptulose 7-phosphate + D-Glyceraldehyde 3-phosphate <=> D-Erythrose 4-phosphate + D-Fructose 6-phosphate (R08575, EC 2.2.1.2). Catalysed by transaldolase: tal (FOZ74_10270).
(3) Sedoheptulose 7-phosphate + D-Glyceraldehyde 3-phosphate <=> D-Ribose 5-phosphate + D-Xylulose 5-phosphate (R01641, EC 2.2.1.1). Catalysed by transketolase: tkt.
(4) D-Xylulose 5-phosphate <=> D-Ribulose 5-phosphate. D-Ribulose 5-phosphate <=> D-Xylulose 5-phosphate (R01529, EC 5.1.3.1). Catalysed by ribulose-phosphate 3-epimerase: FOZ74_08750.
(5) D-Ribulose 5-phosphate <=> D-Ribose 5-phosphate. D-Ribose 5-phosphate <=> D-Ribulose 5-phosphate (R01056, EC 5.3.1.6). Catalysed by ribose 5-phosphate isomerase A: rpiA (FOZ74_00090).

[Serine biosynthesis, glycerate-3P => serine (module M00020, complete in this genome)]
(1) 3-Phospho-D-glycerate <=> 3-Phosphonooxypyruvate. 3-Phospho-D-glycerate + NAD+ <=> 3-Phosphonooxypyruvate + NADH + H+ (R01513, EC 1.1.1.95). Catalysed by D-3-phosphoglycerate dehydrogenase / 2-oxoglutarate reductase: FOZ74_01635, serA (FOZ74_14065).
(2) 3-Phosphonooxypyruvate <=> O-Phospho-L-serine. O-Phospho-L-serine + 2-Oxoglutarate <=> 3-Phosphonooxypyruvate + L-Glutamate (R04173, EC 2.6.1.52). Catalysed by phosphoserine aminotransferase: serC (FOZ74_00190).
(3) O-Phospho-L-serine => L-Serine. O-Phospho-L-serine + H2O <=> L-Serine + Orthophosphate (R00582, EC 3.1.3.3). Catalysed by phosphoserine phosphatase: serB (FOZ74_03145).

[Phenylalanine biosynthesis, chorismate => phenylpyruvate => phenylalanine (module M00024, complete in this genome)]
(1) Chorismate <=> Prephenate (R01715, EC 5.4.99.5). Catalysed by chorismate mutase / prephenate dehydratase: pheA (FOZ74_00195).
(2) Prephenate => Phenylpyruvate. Prephenate <=> Phenylpyruvate + H2O + CO2 (R01373, EC 4.2.1.51). Catalysed by chorismate mutase / prephenate dehydratase: pheA.
(3) Phenylpyruvate => L-Phenylalanine. L-Phenylalanine + 2-Oxoglutarate <=> Phenylpyruvate + L-Glutamate (R00694, EC 2.6.1.57, 2.6.1.9). Catalysed by histidinol-phosphate aminotransferase: FOZ74_11550, FOZ74_13835; aromatic-amino-acid transaminase: FOZ74_00150.

[Tyrosine biosynthesis, chorismate => HPP => tyrosine (module M00025, complete in this genome)]
(1) Chorismate => Prephenate. Reaction R01715 (pheA), as in step 1 of module M00024.
(2) Prephenate => 3-(4-Hydroxyphenyl)pyruvate. Prephenate + NAD+ <=> 3-(4-Hydroxyphenyl)pyruvate + CO2 + NADH + H+ (R01728, EC 1.3.1.12). Catalysed by prephenate dehydrogenase: FOZ74_00200.
(3) 3-(4-Hydroxyphenyl)pyruvate => L-Tyrosine. L-Tyrosine + 2-Oxoglutarate <=> 3-(4-Hydroxyphenyl)pyruvate + L-Glutamate (R00734, EC 2.6.1.57, 2.6.1.9). Catalysed by histidinol-phosphate aminotransferase: FOZ74_11550, FOZ74_13835; aromatic-amino-acid transaminase: FOZ74_00150.

[Citrate cycle, first carbon oxidation, oxaloacetate => 2-oxoglutarate (module M00010, complete in this genome)]
(1) Oxaloacetate + Acetyl-CoA => Citrate. Citrate + CoA <=> Acetyl-CoA + H2O + Oxaloacetate (R00351, EC 2.3.3.1, 2.3.3.5). Catalysed by citrate synthase: FOZ74_00405; 2-methylcitrate synthase: prpC (FOZ74_10925).
(2) Citrate => Isocitrate. Citrate <=> cis-Aconitate + H2O (R01325, EC 4.2.1.3). Catalysed by aconitate hydratase 2 / 2-methylisocitrate dehydratase: acnB (FOZ74_00350); aconitate hydratase A / 2-methylisocitrate dehydratase: acnA (FOZ74_12670). Then: Isocitrate <=> cis-Aconitate + H2O (R01900, EC 4.2.1.3). Catalysed by aconitate hydratase 2 / 2-methylisocitrate dehydratase: acnB; aconitate hydratase A / 2-methylisocitrate dehydratase: acnA. Alternatively: Citrate <=> Isocitrate (R01324, EC 4.2.1.3). Catalysed by aconitate hydratase 2 / 2-methylisocitrate dehydratase: acnB; aconitate hydratase A / 2-methylisocitrate dehydratase: acnA.
(3) Isocitrate => 2-Oxoglutarate. Isocitrate + NADP+ <=> Oxalosuccinate + NADPH + H+ (R01899, EC 1.1.1.42). Catalysed by isocitrate dehydrogenase: FOZ74_01610, FOZ74_15840. Then: Oxalosuccinate <=> 2-Oxoglutarate + CO2 (R00268, EC 1.1.1.42). Catalysed by isocitrate dehydrogenase: FOZ74_01610, FOZ74_15840. Alternatively: Isocitrate + NADP+ <=> 2-Oxoglutarate + CO2 + NADPH + H+ (R00267, EC 1.1.1.42). Catalysed by isocitrate dehydrogenase: FOZ74_01610, FOZ74_15840.

[Proline biosynthesis, glutamate => proline (module M00015, complete in this genome)]
(1) L-Glutamate => L-Glutamyl 5-phosphate. ATP + L-Glutamate <=> ADP + L-Glutamyl 5-phosphate (R00239, EC 2.7.2.11). Catalysed by glutamate 5-kinase: FOZ74_01000.
(2) L-Glutamyl 5-phosphate => L-Glutamate 5-semialdehyde. L-Glutamate 5-semialdehyde + Orthophosphate + NADP+ <=> L-Glutamyl 5-phosphate + NADPH + H+ (R03313, EC 1.2.1.41). Catalysed by glutamate-5-semialdehyde dehydrogenase: FOZ74_06435.
(3) L-Glutamate 5-semialdehyde => (S)-1-Pyrroline-5-carboxylate. L-Glutamate 5-semialdehyde <=> (S)-1-Pyrroline-5-carboxylate + H2O (R03314). Non-enzymatic.
(4) (S)-1-Pyrroline-5-carboxylate => L-Proline. L-Proline + NADP+ <=> (S)-1-Pyrroline-5-carboxylate + NADPH + H+ (R01251, EC 1.5.1.2). Catalysed by pyrroline-5-carboxylate reductase: FOZ74_08845.

[Arginine biosynthesis, ornithine => arginine (module M00844, complete in this genome)]
(1) Carbamoyl phosphate + L-Ornithine => L-Citrulline. Carbamoyl phosphate + L-Ornithine <=> Orthophosphate + L-Citrulline (R01398, EC 2.1.3.3). Catalysed by ornithine carbamoyltransferase: argF (FOZ74_15920).
(2) L-Citrulline + L-Aspartate => N-(L-Arginino)succinate. ATP + L-Citrulline + L-Aspartate <=> AMP + Diphosphate + N-(L-Arginino)succinate (R01954, EC 6.3.4.5). Catalysed by argininosuccinate synthase: argG (FOZ74_01230).
(3) N-(L-Arginino)succinate => L-Arginine + Fumarate. N-(L-Arginino)succinate <=> Fumarate + L-Arginine (R01086, EC 4.3.2.1). Catalysed by argininosuccinate lyase: argH (FOZ74_03805).

[Cysteine biosynthesis, serine => cysteine (module M00021, complete in this genome)]
(1) L-Serine => O-Acetyl-L-serine. L-Serine + Acetyl-CoA <=> O-Acetyl-L-serine + CoA (R00586, EC 2.3.1.30). Catalysed by serine O-acetyltransferase: FOZ74_05270, cysE (FOZ74_12700).
(2) O-Acetyl-L-serine + Hydrogen sulfide => L-Cysteine. O-Acetyl-L-serine + Hydrogen sulfide <=> L-Cysteine + Acetate (R00897, EC 2.5.1.47). Catalysed by cysteine synthase: FOZ74_02640.

[Methionine biosynthesis, aspartate => homoserine => methionine (module M00017, partly present)]
(1) L-Aspartate => 4-Phospho-L-aspartate. Reaction R00480 (FOZ74_11085), as in step 1 of module M00527.
(2) 4-Phospho-L-aspartate => L-Aspartate 4-semialdehyde. Reaction R02291 (asd), as in step 2 of module M00527.
(3) L-Aspartate 4-semialdehyde => L-Homoserine. Reaction R01773 (FOZ74_12060), as in step 3 of module M00018. Alternatively: Reaction R01775 (FOZ74_12060), as in step 3 of module M00018.
(4) L-Homoserine => O-Succinyl-L-homoserine. Succinyl-CoA + L-Homoserine <=> CoA + O-Succinyl-L-homoserine (R01777, EC 2.3.1.46). Catalysed by homoserine O-acetyltransferase/O-succinyltransferase: FOZ74_07785.
(5) O-Succinyl-L-homoserine => L-Cystathionine. Reaction R03260. No gene is listed for this step.
(6) From the product of step 3: L-Homoserine => O-Phospho-L-homoserine. Reaction R01771 (FOZ74_03870), as in step 4 of module M00018.
(7) O-Phospho-L-homoserine => L-Cystathionine. Reaction R13363. No gene is listed for this step.
(8) L-Cystathionine => L-Homocysteine. L-Cystathionine + H2O <=> L-Homocysteine + Ammonia + Pyruvate (R01286, EC 4.4.1.13). Catalysed by cysteine-S-conjugate beta-lyase: FOZ74_14870.
(9) L-Homocysteine => L-Methionine. 5-Methyltetrahydrofolate + L-Homocysteine <=> Tetrahydrofolate + L-Methionine (R00946, EC 2.1.1.13). Catalysed by 5-methyltetrahydrofolate--homocysteine methyltransferase: FOZ74_08075, metH (FOZ74_08110). Alternatively: 5-Methyltetrahydropteroyltri-L-glutamate + L-Homocysteine <=> Tetrahydropteroyltri-L-glutamate + L-Methionine (R04405, EC 2.1.1.14). Catalysed by 5-methyltetrahydropteroyltriglutamate--homocysteine methyltransferase: metE (FOZ74_10435).

[Isoleucine biosynthesis, pyruvate => 2-oxobutanoate (module M00535, partly present)]
(1) Pyruvate => (R)-2-Methylmalate. Reaction R07399. No gene is listed for this step.
(2) (R)-2-Methylmalate => 2-Methylmaleate. (R)-2-Methylmalate <=> 2-Methylmaleate + H2O (R03896, EC 4.2.1.35). Catalysed by 3-isopropylmalate/(R)-2-methylmalate dehydratase large subunit: leuC (FOZ74_12235); 3-isopropylmalate/(R)-2-methylmalate dehydratase small subunit: leuD (FOZ74_12225).
(3) 2-Methylmaleate => D-erythro-3-Methylmalate. 2-Methylmaleate + H2O <=> D-erythro-3-Methylmalate (R03898, EC 4.2.1.35). Catalysed by 3-isopropylmalate/(R)-2-methylmalate dehydratase large subunit: leuC; 3-isopropylmalate/(R)-2-methylmalate dehydratase small subunit: leuD.
(4) D-erythro-3-Methylmalate => 2-Oxobutanoate. 2-Oxobutanoate + CO2 + NADH + H+ <=> D-erythro-3-Methylmalate + NAD+ (R00994, EC 1.1.1.85). Catalysed by 3-isopropylmalate dehydrogenase: leuB (FOZ74_12220).

[Cysteine biosynthesis, methionine => cysteine (module M00609, partly present)]
(1) L-Methionine => S-Adenosyl-L-methionine. Orthophosphate + Diphosphate + S-Adenosyl-L-methionine <=> ATP + L-Methionine + H2O (R00177, EC 2.5.1.6). Catalysed by S-adenosylmethionine synthetase: FOZ74_11865.
(2) S-Adenosyl-L-methionine => S-Adenosyl-L-homocysteine. Reaction R10404. No gene is listed for this step.
(3) S-Adenosyl-L-homocysteine => S-Ribosyl-L-homocysteine. S-Adenosyl-L-homocysteine + H2O <=> S-Ribosyl-L-homocysteine + Adenine (R00194, EC 3.2.2.9). Catalysed by adenosylhomocysteine nucleosidase: FOZ74_07740.
(4) S-Ribosyl-L-homocysteine => L-Homocysteine. S-Ribosyl-L-homocysteine <=> (S)-4,5-Dihydroxypentane-2,3-dione + L-Homocysteine (R01291, EC 4.4.1.21). Catalysed by S-ribosylhomocysteine lyase: FOZ74_00735.
(5) L-Homocysteine => L-Cystathionine. Reaction R10305. No gene is listed for this step.
(6) L-Cystathionine => L-Cysteine. Reaction R01001. No gene is listed for this step.

[Formaldehyde assimilation, ribulose monophosphate pathway (module M00345, partly present)]
(1) D-Ribulose 5-phosphate + Formaldehyde <=> D-arabino-Hex-3-ulose 6-phosphate. Reaction R05338. No gene is listed for this step.
(2) D-arabino-Hex-3-ulose 6-phosphate <=> D-Fructose 6-phosphate. Reaction R05339. No gene is listed for this step.
(3) D-Fructose 6-phosphate <=> D-Fructose 1,6-bisphosphate. ATP + D-Fructose 6-phosphate <=> ADP + D-Fructose 1,6-bisphosphate (R00756, EC 2.7.1.11). Catalysed by ATP-dependent phosphofructokinase / diphosphate-dependent phosphofructokinase: FOZ74_03475.
(4) D-Fructose 1,6-bisphosphate <=> D-Glyceraldehyde 3-phosphate. D-Fructose 1,6-bisphosphate <=> Glycerone phosphate + D-Glyceraldehyde 3-phosphate (R01068, EC 4.1.2.13). Catalysed by fructose-bisphosphate aldolase, class II: FOZ74_05605.

[Further reactions]
* N-Succinyl-2-L-amino-6-oxoheptanedioate => N-Succinyl-LL-2,6-diaminoheptanedioate. N-Succinyl-LL-2,6-diaminoheptanedioate + 2-Oxoglutarate <=> N-Succinyl-2-L-amino-6-oxoheptanedioate + L-Glutamate (R04475, EC 2.6.1.17). Catalysed by acetylornithine/N-succinyldiaminopimelate aminotransferase: FOZ74_15925.
* L-2-Amino-6-oxoheptanedioate => meso-2,6-Diaminoheptanedioate. meso-2,6-Diaminoheptanedioate + NADP+ + H2O <=> L-2-Amino-6-oxoheptanedioate + Ammonia + NADPH + H+ (R02755, EC 1.4.1.16). Catalysed by diaminopimelate dehydrogenase: FOZ74_12680.
* L-Threonine => 2-Oxobutanoate. L-Threonine <=> 2-Oxobutanoate + Ammonia (R00996, EC 4.3.1.19). Catalysed by threonine dehydratase: FOZ74_06900, ilvA (FOZ74_10225).
* Prephenate => L-Arogenate. Oxaloacetate + L-Arogenate <=> L-Aspartate + Prephenate (R01731, EC 2.6.1.57). Catalysed by aromatic-amino-acid transaminase: FOZ74_00150.
* L-Arogenate => L-Phenylalanine. L-Arogenate <=> L-Phenylalanine + H2O + CO2 (R00691, EC 4.2.1.51). Catalysed by chorismate mutase / prephenate dehydratase: pheA.
* D-Ribose 5-phosphate => 5-Phospho-alpha-D-ribose 1-diphosphate. ATP + D-Ribose 5-phosphate <=> AMP + 5-Phospho-alpha-D-ribose 1-diphosphate (R01049, EC 2.7.6.1). Catalysed by ribose-phosphate pyrophosphokinase: FOZ74_13270.
* 3-Methyl-2-oxobutanoic acid => alpha-Isopropylmalate. alpha-Isopropylmalate + CoA <=> Acetyl-CoA + 3-Methyl-2-oxobutanoic acid + H2O (R01213, EC 2.3.3.13). Catalysed by 2-isopropylmalate synthase: FOZ74_03225.
* alpha-Isopropylmalate => (2R,3S)-3-Isopropylmalate. (2R,3S)-3-Isopropylmalate <=> alpha-Isopropylmalate (R10170, EC 4.2.1.33). Catalysed by 3-isopropylmalate/(R)-2-methylmalate dehydratase large subunit: leuC; 3-isopropylmalate/(R)-2-methylmalate dehydratase small subunit: leuD.
* (2R,3S)-3-Isopropylmalate => 4-Methyl-2-oxopentanoate. (2R,3S)-3-Isopropylmalate + NAD+ <=> 4-Methyl-2-oxopentanoate + CO2 + NADH + H+ (R10052, EC 1.1.1.85). Catalysed by 3-isopropylmalate dehydrogenase: leuB.
* L-Glutamate => L-Glutamine. ATP + L-Glutamate + Ammonia <=> ADP + Orthophosphate + L-Glutamine (R00253, EC 6.3.1.2). Catalysed by glutamine synthetase: glnA (FOZ74_04945), glnA (FOZ74_12780).
* L-Glutamine => L-Glutamate. 2 L-Glutamate + NADP+ <=> L-Glutamine + 2-Oxoglutarate + NADPH + H+ (R00114, EC 1.4.1.13). Catalysed by glutamate synthase (NADPH) large chain: FOZ74_04970; glutamate synthase (NADPH) small chain: FOZ74_04975.
* Glycine <=> L-Serine. 5,10-Methylenetetrahydrofolate + Glycine + H2O <=> Tetrahydrofolate + L-Serine (R00945, EC 2.1.2.1). Catalysed by glycine hydroxymethyltransferase: FOZ74_15345.
* L-Serine => Pyruvate. L-Serine <=> Pyruvate + Ammonia (R00220, EC 4.3.1.19). Catalysed by threonine dehydratase: FOZ74_06900, ilvA.
* 2-Oxoglutarate <=> L-Glutamate. L-Alanine + 2-Oxoglutarate <=> Pyruvate + L-Glutamate (R00258, EC 2.6.1.2). Catalysed by alanine-synthesizing transaminase: FOZ74_12055.
* (S)-1-Pyrroline-5-carboxylate => L-Proline. L-Proline + NAD+ <=> (S)-1-Pyrroline-5-carboxylate + NADH + H+ (R01248, EC 1.5.1.2). Catalysed by pyrroline-5-carboxylate reductase: FOZ74_08845.
* O-Phospho-L-serine => L-Cysteine. O-Phospho-L-serine + Hydrogen sulfide <=> L-Cysteine + Orthophosphate (R07274, EC 2.5.1.47). Catalysed by cysteine synthase: FOZ74_02640.
* L-Phenylalanine => L-Tyrosine. Tetrahydrobiopterin + L-Phenylalanine + Oxygen <=> Dihydrobiopterin + L-Tyrosine + H2O (R01795, EC 1.14.16.1). Catalysed by phenylalanine-4-hydroxylase: FOZ74_09270.
* O-Acetyl-L-serine => S-Sulfo-L-cysteine. O-Acetyl-L-serine + Thiosulfate <=> S-Sulfo-L-cysteine + Acetate (R03132, EC 2.5.1.144). Catalysed by S-sulfo-L-cysteine synthase (O-acetyl-L-serine-dependent): cysM (FOZ74_00025).
* L-Histidinol => L-Histidine. L-Histidinol + 2 NAD+ + H2O <=> L-Histidine + 2 NADH + 2 H+ (R01158, EC 1.1.1.23). Catalysed by histidinol dehydrogenase: hisD.
* L-Leucine <=> 4-Methyl-2-oxopentanoate. L-Leucine + 2-Oxoglutarate <=> 4-Methyl-2-oxopentanoate + L-Glutamate (R01090, EC 2.6.1.42). Catalysed by branched-chain amino acid aminotransferase: FOZ74_07970.

[Modules complete in this genome]
* Lysine biosynthesis, DAP dehydrogenase pathway, aspartate => lysine (M00526)
* Lysine biosynthesis, DAP aminotransferase pathway, aspartate => lysine (M00527)
* Valine/isoleucine biosynthesis, pyruvate => valine / 2-oxobutanoate => isoleucine (M00019)
* Serine biosynthesis, glycerate-3P => serine (M00020)
* Cysteine biosynthesis, serine => cysteine (M00021)
* Shikimate pathway, phosphoenolpyruvate + erythrose-4P => chorismate (M00022)
* Tryptophan biosynthesis, chorismate => tryptophan (M00023)
* Phenylalanine biosynthesis, chorismate => phenylpyruvate => phenylalanine (M00024)
* Tyrosine biosynthesis, chorismate => HPP => tyrosine (M00025)
* Histidine biosynthesis, PRPP => histidine (M00026)
* Ornithine biosynthesis, glutamate => ornithine (M00028)
* Citrate cycle, first carbon oxidation, oxaloacetate => 2-oxoglutarate (M00010)
* Glycolysis, core module involving three-carbon compounds (M00002)
* PRPP biosynthesis, ribose-5P => PRPP (M00005)
* Pentose phosphate pathway, non-oxidative phase, fructose-6P => ribose-5P (M00007)
* Proline biosynthesis, glutamate => proline (M00015)
* Threonine biosynthesis, aspartate => homoserine => threonine (M00018)
* Isoleucine biosynthesis, threonine => 2-oxobutanoate => isoleucine (M00570)
* Leucine biosynthesis, 2-oxoisovalerate => 2-oxoisocaproate (M00432)
* Arginine biosynthesis, ornithine => arginine (M00844)
